# Glycine, serine and threonine metabolism - Chlamydia psittaci 01DC12
KEGG pathway cpsd00260
Organism: Chlamydia psittaci 01DC12 (Prokaryotes > Bacteria > Chlamydiota > Chlamydia)
Genes are placed on KEGG's reference pathway by orthology. The organism may not use every step.
Class: Metabolism > Amino acid metabolism

Serine is derived from 3-phospho-D-glycerate, an intermediate of glycolysis, and glycine is derived from serine. Threonine is an essential amino acid, which animals cannot synthesize. In bacteria and plants, threonine is derived from aspartate.

## Reactions
  L-Aspartate => 4-Phospho-L-aspartate. ATP + L-Aspartate <=> ADP + 4-Phospho-L-aspartate (R00480, EC 2.7.2.4). Catalysed by aspartate kinase: lysC (BN356_6991).
  4-Phospho-L-aspartate => L-Aspartate 4-semialdehyde. L-Aspartate 4-semialdehyde + Orthophosphate + NADP+ <=> 4-Phospho-L-aspartate + NADPH + H+ (R02291, EC 1.2.1.11). Catalysed by aspartate-semialdehyde dehydrogenase: asd (BN356_7001).
  Glycine <=> L-Serine. 5,10-Methylenetetrahydrofolate + Glycine + H2O <=> Tetrahydrofolate + L-Serine (R00945, EC 2.1.2.1). Catalysed by glycine hydroxymethyltransferase: glyA (BN356_2321).
  Dihydrolipoylprotein => Lipoylprotein. Dihydrolipoylprotein + NAD+ <=> Lipoylprotein + NADH + H+ (R03815, EC 1.8.1.4). Catalysed by dihydrolipoyl dehydrogenase: pdhD (BN356_9231).
  L-Serine => Phosphatidylserine. CDP-diacylglycerol + L-Serine <=> CMP + Phosphatidylserine (R01800, EC 2.7.8.8). Catalysed by CDP-diacylglycerol---serine O-phosphatidyltransferase: BN356_7701.
  2-Phospho-D-glycerate <=> 3-Phospho-D-glycerate (R01518, EC 5.4.2.11). Catalysed by 2,3-bisphosphoglycerate-dependent phosphoglycerate mutase: BN356_8931.

## Other genes on the map
  BN356_3561: putative glycine cleavage system H protein [K02437]
